A KEGG organism pathway
Organism: Sinorhizobium meliloti 2011 (Prokaryotes > Bacteria > Alphaproteobacteria > Sinorhizobium) (part 9 of 10)
Projected from a reference pathway through KEGG orthologs, so not all of it need apply to this organism.

Further reactions
  S-Adenosyl-L-homocysteine <=> S-Inosyl-L-homocysteine. S-Adenosyl-L-homocysteine + H2O <=> S-Inosyl-L-homocysteine + Ammonia (R00193, EC 3.5.4.28). Catalysed by 5-methylthioadenosine/S-adenosylhomocysteine deaminase: SM2011_b20288.
  4a-Hydroxytetrahydrobiopterin <=> Dihydrobiopterin. 4a-Hydroxytetrahydrobiopterin <=> Dihydrobiopterin + H2O (R04734, EC 4.2.1.96). Catalysed by 4a-hydroxytetrahydrobiopterin dehydratase: pcbD (SM2011_c03834).
  Tetrahydrobiopterin <=> 7,8-Dihydrobiopterin. Tetrahydrobiopterin + NADP+ <=> 7,8-Dihydrobiopterin + NADPH + H+ (R11765, EC 1.5.1.3). Catalysed by dihydrofolate reductase: folA.
  L-Ornithine <=> L-Proline. L-Ornithine <=> L-Proline + Ammonia (R00671, EC 4.3.1.12). Catalysed by ornithine cyclodeaminase: ocd (SM2011_b21494).
  Naringenin <=> Naringenin 7-O-beta-D-glucoside. Naringenin 7-O-beta-D-glucoside + H2O <=> Naringenin + beta-D-Glucose (R13081, EC 3.2.1.21). Catalysed by beta-glucosidase: SM2011_c03160.
  N-Acetylneuraminate <=> N-Acetyl-D-mannosamine. N-Acetylneuraminate <=> N-Acetyl-D-mannosamine + Pyruvate (R01811, EC 4.1.3.3). Catalysed by N-acetylneuraminate lyase: nanA (SM2011_b20299).
  (2R)-3-Sulfolactate <=> 3-Sulfopyruvate. (2R)-3-Sulfolactate + NADP+ <=> 3-Sulfopyruvate + NADPH + H+ (R07137, EC 1.1.1.338). Catalysed by (2R)-3-sulfolactate dehydrogenase (NADP+): SM2011_a1459.
  L-2,4-Diaminobutanoate <=> 1,3-Diaminopropane. L-2,4-Diaminobutanoate <=> 1,3-Diaminopropane + CO2 (R07650, EC 4.1.1.86). Catalysed by L-2,4-diaminobutyrate decarboxylase: rhbB (SM2011_a2402).
  (S)-4-Hydroxymandelonitrile <=> Dhurrin. Dhurrin + H2O <=> (S)-4-Hydroxymandelonitrile + beta-D-Glucose (R10035, EC 3.2.1.21). Catalysed by beta-glucosidase: SM2011_c03160.
  Reduced FMN <=> FMN. Reduced FMN + NADP+ <=> FMN + NADPH + H+ (R05706, EC 1.5.1.38). Catalysed by FMN reductase: SM2011_b20573.
  Reduced FMN <=> Dimethylbenzimidazole. Reduced FMN + Oxygen <=> Dimethylbenzimidazole + D-Erythrose 4-phosphate + H2O (R09083, EC 1.13.11.79). Catalysed by 5,6-dimethylbenzimidazole synthase: bluB (SM2011_c00166).
  Reduced FMN <=> Prenylated FMNH2. Dimethylallyl phosphate + Reduced FMN <=> Prenylated FMNH2 + Orthophosphate (R11225, EC 2.5.1.129). Catalysed by flavin prenyltransferase: SM2011_a1285, SM2011_a2219, SM2011_b20135.
  Formaldehyde <=> S-(Hydroxymethyl)glutathione. Glutathione + Formaldehyde <=> S-(Hydroxymethyl)glutathione (R06982, EC 4.4.1.22). Catalysed by S-(hydroxymethyl)glutathione synthase: gfa (SM2011_b20186).
  S-(Hydroxymethyl)glutathione <=> S-Formylglutathione. S-(Hydroxymethyl)glutathione + NAD+ <=> S-Formylglutathione + NADH + H+ (R06983, EC 1.1.1.284). Catalysed by S-(hydroxymethyl)glutathione dehydrogenase / alcohol dehydrogenase: adhC2, SM2011_b20170, adhC1.
  S-Formylglutathione <=> Formate. S-Formylglutathione + H2O <=> Formate + Glutathione (R00527, EC 3.1.2.12). Catalysed by S-formylglutathione hydrolase: SM2011_b20171, SM2011_c01273.
  Methylamine <=> N-Methyl-L-glutamate. Methylamine + L-Glutamate <=> Ammonia + N-Methyl-L-glutamate (R01586, EC 2.1.1.21). Catalysed by methylamine---glutamate N-methyltransferase subunit A: glxB (SM2011_c02610); methylamine---glutamate N-methyltransferase subunit B: glxC (SM2011_c02611); methylamine---glutamate N-methyltransferase subunit C: glxD (SM2011_c02612).
  N-Methyl-L-glutamate <=> Formaldehyde. N-Methyl-L-glutamate + Acceptor + H2O <=> L-Glutamate + Formaldehyde + Reduced acceptor (R00609, EC 1.5.99.5). Catalysed by methylglutamate dehydrogenase subunit A: soxB (SM2011_c02608); methylglutamate dehydrogenase subunit B: soxD (SM2011_c02607); methylglutamate dehydrogenase subunit C: soxA1 (SM2011_c02606); methylglutamate dehydrogenase subunit D: soxG (SM2011_c02605).
  Dimethylamine <=> Methylamine. Dimethylamine + H2O + Electron-transferring flavoprotein <=> Methylamine + Formaldehyde + Reduced electron-transferring flavoprotein (R01588, EC 1.5.8.1). Catalysed by dimethylamine/trimethylamine dehydrogenase: SM2011_a0257.
  Trimethylamine <=> Dimethylamine. Trimethylamine + H2O + Electron-transferring flavoprotein <=> Dimethylamine + Formaldehyde + Reduced electron-transferring flavoprotein (R02511, EC 1.5.8.2). Catalysed by dimethylamine/trimethylamine dehydrogenase: SM2011_a0257.
  Trimethylamine <=> Trimethylamine N-oxide. Trimethylamine + NADPH + H+ + Oxygen <=> Trimethylamine N-oxide + NADP+ + H2O (R05623, EC 1.14.13.148). Catalysed by trimethylamine monooxygenase: SM2011_c04149.
  D-Galacturonate <=> D-Galactaro-1,5-lactone. D-Galacturonate + NAD+ <=> D-Galactaro-1,5-lactone + NADH + H+ (R10841, EC 1.1.1.203). Catalysed by uronate dehydrogenase: SM2011_c04145.
  Molybdoenzyme molybdenum cofactor <=> Guanylyl molybdenum cofactor. Molybdoenzyme molybdenum cofactor + GTP <=> Guanylyl molybdenum cofactor + Diphosphate (R11581, EC 2.7.7.77). Catalysed by molybdenum cofactor guanylyltransferase: mobA (SM2011_c00143).
  Molybdoenzyme molybdenum cofactor <=> Cytidylyl molybdenum cofactor. Molybdoenzyme molybdenum cofactor + CTP <=> Cytidylyl molybdenum cofactor + Diphosphate (R11582, EC 2.7.7.76). Catalysed by molybdenum cofactor cytidylyltransferase: SM2011_c00519.
  Ureidoacrylate <=> Aminoacrylate. Ureidoacrylate + H2O <=> Aminoacrylate + Carbamate (R09980, EC 3.5.1.110). Catalysed by ureidoacrylate peracid hydrolase: SM2011_c02355.
  5-Oxoproline <=> L-Glutamate. ATP + 5-Oxoproline + 2 H2O <=> ADP + Orthophosphate + L-Glutamate (R00251, EC 3.5.2.9). Catalysed by 5-oxoprolinase (ATP-hydrolysing): SM2011_b20023.
  Propanoate <=> Propanoyl-CoA. ATP + Propanoate + CoA <=> AMP + Diphosphate + Propanoyl-CoA (R00925, EC 6.2.1.1, 6.2.1.17). Catalysed by acetyl-CoA synthetase: acsA3, acsA1; propionyl-CoA synthetase: SM2011_c04095.
  Propanoate <=> Propanoyl-CoA. Acetyl-CoA + Propanoate <=> Acetate + Propanoyl-CoA (R00928, EC 2.8.3.1). Catalysed by propionate CoA-transferase: SM2011_a1409, SM2011_c04399.
  Propanoate <=> Propanoyl phosphate. ATP + Propanoate <=> ADP + Propanoyl phosphate (R01353, EC 2.7.2.1). Catalysed by acetate kinase: ackA2.
  D-Tagatose 6-phosphate <=> D-Fructose 6-phosphate (R11623, EC 5.1.3.40). Catalysed by D-tagatose 6-phosphate 4-epimerase: SM2011_b21373.
  myo-Inositol 4-phosphate <=> myo-Inositol. myo-Inositol 4-phosphate + H2O <=> myo-Inositol + Orthophosphate (R01186, EC 3.1.3.25). Catalysed by myo-inositol-1(or 4)-monophosphatase: SM2011_b20150, SM2011_b20159, SM2011_b20362, SM2011_c00896, suhB.
  Glycerone <=> Glycerone phosphate. Phosphoenolpyruvate + Glycerone <=> Pyruvate + Glycerone phosphate (R01012, EC 2.7.1.121). Catalysed by phosphoenolpyruvate---glycerone phosphotransferase subunit DhaK: SM2011_b20312, SM2011_b20314; phosphoenolpyruvate---glycerone phosphotransferase subunit DhaL: SM2011_b20307, SM2011_b20313.
  Glycerone <=> Glycerol. Glycerol + NAD+ <=> Glycerone + NADH + H+ (R01034, EC 1.1.1.6). Catalysed by glycerol dehydrogenase: gldA (SM2011_c02038).
  4-Aminobutyraldehyde <=> 4-Aminobutanoate. 4-Aminobutyraldehyde + NADP+ + H2O <=> 4-Aminobutanoate + NADPH + H+ (R01986, EC 1.2.1.3). Catalysed by aldehyde dehydrogenase (NAD+): SM2011_a1844, SM2011_b21301, puuC.
  4-Aminobutyraldehyde <=> 4-Aminobutanoate. 4-Aminobutyraldehyde + NAD+ + H2O <=> 4-Aminobutanoate + NADH + H+ (R02549, EC 1.2.1.19, 1.2.1.3). Catalysed by aldehyde dehydrogenase (NAD+): SM2011_a1844, SM2011_b21301, puuC; aminobutyraldehyde dehydrogenase: SM2011_c01656.
  Putrescine <=> 4-Aminobutyraldehyde. Putrescine + Pyruvate <=> 4-Aminobutyraldehyde + L-Alanine (R08714, EC 2.6.1.113). Catalysed by putrescine---pyruvate transaminase: SM2011_a1855.
  Carboxyspermidine <=> Spermidine. Carboxyspermidine <=> Spermidine + CO2 (R09081, EC 4.1.1.96). Catalysed by carboxynorspermidine decarboxylase: nspC.
  5-Hydroxy-N-formylkynurenine <=> 5-Hydroxykynurenine. 5-Hydroxy-N-formylkynurenine + H2O <=> 5-Hydroxykynurenine + Formate (R04911, EC 3.5.1.9). Catalysed by arylformamidase: SM2011_a0259.
  3,4-Dihydroxymandelaldehyde <=> 3,4-Dihydroxyphenylethyleneglycol. 3,4-Dihydroxyphenylethyleneglycol + NAD+ <=> 3,4-Dihydroxymandelaldehyde + NADH + H+ (R04880, EC 1.1.1.1). Catalysed by alcohol dehydrogenase: SM2011_c00105; S-(hydroxymethyl)glutathione dehydrogenase / alcohol dehydrogenase: adhC2, SM2011_b20170, adhC1; alcohol dehydrogenase, propanol-preferring: adhA1.
  Creatinine <=> Creatine. Creatinine + H2O <=> Creatine (R01884, EC 3.5.2.10). Catalysed by creatinine amidohydrolase: SM2011_c02977.
  Creatinine <=> N-Methylhydantoin. Creatinine + H2O <=> N-Methylhydantoin + Ammonia (R02922, EC 3.5.4.21). Catalysed by cytosine/creatinine deaminase: codA, SM2011_b20128.
  L-Glutamate 5-semialdehyde <=> L-Glutamate. L-Glutamate 5-semialdehyde + NAD+ + H2O <=> L-Glutamate + NADH + H+ (R00245, EC 1.2.1.88). Catalysed by RHH-type transcriptional regulator, proline utilization regulon repressor / proline dehydrogenase / delta 1-pyrroline-5-carboxylate dehydrogenase: putA.
  3'-Phosphoadenylyl sulfate <=> Adenylyl sulfate. 3'-Phosphoadenylyl sulfate + H2O <=> Adenylyl sulfate + Orthophosphate (R00508, EC 3.1.3.7). Catalysed by 3'(2'), 5'-bisphosphate nucleotidase: SM2011_b21225, cysQ (SM2011_c01952).
  Parapyruvate <=> Pyruvate. Parapyruvate <=> 2 Pyruvate (R00008, EC 4.1.3.17). Catalysed by 4-hydroxy-4-methyl-2-oxoglutarate aldolase: SM2011_c00502.
  Galactitol <=> D-Tagatose. Galactitol + NAD+ <=> D-Tagatose + NADH + H+ (R02928, EC 1.1.1.16). Catalysed by galactitol 2-dehydrogenase / sorbitol dehydrogenase: smoS (SM2011_c01500).
  D-Tagatose <=> D-Tagatose 6-phosphate. ATP + D-Tagatose <=> ADP + D-Tagatose 6-phosphate (R02927, EC 2.7.1.101). Catalysed by tagatose kinase: SM2011_b21374.
  D-Galactose <=> D-Galactono-1,4-lactone. D-Galactose + NAD+ <=> D-Galactono-1,4-lactone + NADH + H+ (R01094, EC 1.1.1.48). Catalysed by D-galactose 1-dehydrogenase: gal (SM2011_c00588); galactose dehydrogenase: fabG2 (SM2011_c00880).
  D-Galactose <=> D-Galactono-1,4-lactone. D-Galactose + NADP+ <=> D-Galactono-1,4-lactone + NADPH + H+ (R01097, EC 1.1.1.120, 1.1.1.48). Catalysed by D-galactose 1-dehydrogenase: gal; galactose dehydrogenase: fabG2.
  D-Galactose <=> D-Tagatose (R13545, EC 5.3.1.4). Catalysed by L-arabinose isomerase: SM2011_b21420.
  Arabinan <=> L-Arabinose. Arabinan + H2O <=> Arabinan + L-Arabinose (R01762, EC 3.2.1.55). Catalysed by alpha-L-arabinofuranosidase: abfA (SM2011_b20924).
  Lactose <=> alpha-D-Glucose + D-Galactose. Lactose + H2O <=> alpha-D-Glucose + D-Galactose (R01678, EC 3.2.1.23). Catalysed by beta-galactosidase: lacZ1 (SM2011_b21655).
  Raffinose <=> Sucrose. Raffinose + H2O <=> D-Galactose + Sucrose (R01103, EC 3.2.1.22). Catalysed by alpha-galactosidase: agaL2 (SM2011_b21643), melA (SM2011_b21648).
  Melibiose <=> D-Glucose. Melibiose + H2O <=> D-Galactose + D-Glucose (R01101, EC 3.2.1.22). Catalysed by alpha-galactosidase: agaL2, melA.
  D-Gal alpha 1->6D-Gal alpha 1->6D-Glucose <=> D-Galactose. D-Gal alpha 1->6D-Gal alpha 1->6D-Glucose + H2O <=> D-Galactose + Melibiose (R05549, EC 3.2.1.22). Catalysed by alpha-galactosidase: agaL2, melA.
  Raffinose <=> Stachyose. Stachyose + H2O <=> Raffinose + D-Galactose (R03634, EC 3.2.1.22). Catalysed by alpha-galactosidase: agaL2, melA.
  sn-Glycerol 3-phosphate <=> Glycerone phosphate. sn-Glycerol 3-phosphate + NAD+ <=> Glycerone phosphate + NADH + H+ (R00842, EC 1.1.1.94). Catalysed by glycerol-3-phosphate dehydrogenase (NAD(P)+): gpsA (SM2011_c03229).
  sn-Glycerol 3-phosphate <=> Glycerone phosphate. sn-Glycerol 3-phosphate + NADP+ <=> Glycerone phosphate + NADPH + H+ (R00844, EC 1.1.1.94). Catalysed by glycerol-3-phosphate dehydrogenase (NAD(P)+): gpsA.
  sn-Glycerol 3-phosphate <=> Glycerol. ATP + Glycerol <=> ADP + sn-Glycerol 3-phosphate (R00847, EC 2.7.1.30). Catalysed by glycerol kinase: glpK (SM2011_b21009).
  sn-Glycerol 3-phosphate <=> Glycerone phosphate. sn-Glycerol 3-phosphate + FAD <=> Glycerone phosphate + FADH2 (R00848, EC 1.1.5.3). Catalysed by glycerol-3-phosphate dehydrogenase: SM2011_b20499, glpD (SM2011_c02520).
  sn-Glycerol 3-phosphate <=> 1-Acyl-sn-glycerol 3-phosphate. Acyl phosphate + sn-Glycerol 3-phosphate <=> 1-Acyl-sn-glycerol 3-phosphate + Orthophosphate (R12241, EC 2.3.1.275). Catalysed by acyl phosphate:glycerol-3-phosphate acyltransferase: SM2011_c01362.
  1,2-Diacyl-sn-glycerol <=> Phosphatidate. ATP + 1,2-Diacyl-sn-glycerol <=> ADP + Phosphatidate (R02240, EC 2.7.1.107). Catalysed by diacylglycerol kinase (ATP): dgkA (SM2011_c04213).
  N-Acetyl-D-glucosamine 6-phosphate <=> D-Glucosamine 6-phosphate. N-Acetyl-D-glucosamine 6-phosphate + H2O <=> D-Glucosamine 6-phosphate + Acetate (R02059, EC 3.5.1.25). Catalysed by N-acetylglucosamine-6-phosphate deacetylase: nagA (SM2011_c02878).
  N-Acetyl-D-glucosamine 6-phosphate <=> N-Acetylmuramic acid 6-phosphate. (R)-Lactate + N-Acetyl-D-glucosamine 6-phosphate <=> N-Acetylmuramic acid 6-phosphate + H2O (R08555, EC 4.2.1.126). Catalysed by N-acetylmuramic acid 6-phosphate etherase: SM2011_c02874.
  Lactosylceramide <=> Globotriaosylceramide. H2O + Globotriaosylceramide <=> D-Galactose + Lactosylceramide (R05961, EC 3.2.1.22). Catalysed by alpha-galactosidase: agaL2, melA.
  Globotriaosylceramide <=> Globoside. H2O + Globoside <=> N-Acetyl-D-galactosamine + Globotriaosylceramide (R05963, EC 3.2.1.52). Catalysed by hexosaminidase: hexA.
  GM3 <=> GM2. GM2 + H2O <=> GM3 + N-Acetyl-D-galactosamine (R06004, EC 3.2.1.52). Catalysed by hexosaminidase: hexA.
  Pectate <=> 4-(4-Deoxy-alpha-D-gluc-4-enuronosyl)-D-galacturonate. Pectate <=> 4-(4-Deoxy-alpha-D-gluc-4-enuronosyl)-D-galacturonate + Pectate (R02361, EC 4.2.2.2). Catalysed by pectate lyase: SM2011_b21239.
  5-Dehydro-4-deoxy-D-glucuronate <=> (4S)-4,6-Dihydroxy-2,5-dioxohexanoate (R04383, EC 5.3.1.17). Catalysed by 4-deoxy-L-threo-5-hexosulose-uronate ketol-isomerase: kduI (SM2011_a0214), SM2011_b21349.
  4-Deoxy-L-threo-hex-4-enopyranuronate <=> 5-Dehydro-4-deoxy-D-glucuronate (R13196, EC 4.2.99.25). Catalysed by unsaturated pyranuronate lyase: SM2011_b21347.
  CDP-diacylglycerol <=> Phosphatidylglycerophosphate. CDP-diacylglycerol + sn-Glycerol 3-phosphate <=> CMP + Phosphatidylglycerophosphate (R01801, EC 2.7.8.5). Catalysed by CDP-diacylglycerol---glycerol-3-phosphate 3-phosphatidyltransferase: pgsA (SM2011_c00601).
  Cardiolipin <=> Phosphatidylglycerol. 2 Phosphatidylglycerol <=> Cardiolipin + Glycerol (R07390, EC 2.7.8.-). Catalysed by cardiolipin synthase A/B: cls (SM2011_c02076).
  Cardiolipin <=> Phosphatidylglycerol. Phosphatidylglycerol + Phosphatidylethanolamine <=> Cardiolipin + Ethanolamine (R11062, EC 2.7.8.-). Catalysed by cardiolipin synthase C: SM2011_c04448.
  D-Glucose 6-phosphate <=> D-Glucose. ATP + D-Glucose <=> ADP + D-Glucose 6-phosphate (R00299, EC 2.7.1.2). Catalysed by glucokinase: glk.
  D-Glucose 6-phosphate <=> D-Fructose 6-phosphate (R00771, EC 5.3.1.9). Catalysed by glucose-6-phosphate isomerase: pgi; glucose-6-phosphate isomerase, archaeal: pgiA2, pgiA1.
  D-Glucose 6-phosphate <=> 1D-myo-Inositol 3-phosphate (R07324, EC 5.5.1.4). Catalysed by myo-inositol-1-phosphate synthase: SM2011_b20249.
  D-Ornithine <=> 5-Amino-2-oxopentanoic acid. D-Ornithine + 2-Oxo acid <=> 5-Amino-2-oxopentanoic acid + D-Amino acid (R02459, EC 2.6.1.21). Catalysed by D-alanine transaminase: SM2011_a0093, SM2011_c01047.
  Lactosylceramide <=> Glucosylceramide. Lactosylceramide + H2O <=> Glucosylceramide + D-Galactose (R03355, EC 3.2.1.23). Catalysed by beta-galactosidase: lacZ1.
  Lactosylceramide sulfate <=> Gangliotriaosylceramide-II3 sulfate. Gangliotriaosylceramide-II3 sulfate + H2O <=> Lactosylceramide sulfate + N-Acetyl-D-galactosamine (R12963, EC 3.2.1.52). Catalysed by hexosaminidase: hexA.
  Glutathione <=> Cys-Gly. Glutathione + H2O <=> Cys-Gly + L-Glutamate (R00494, EC 3.4.19.13). Catalysed by gamma-glutamyltranspeptidase / glutathione hydrolase: ggt (SM2011_b20585).
  Cys-Gly <=> Glycine + L-Cysteine. Cys-Gly + H2O <=> L-Cysteine + Glycine (R00899, EC 3.4.11.1, 3.4.11.2). Catalysed by leucyl aminopeptidase: pepA (SM2011_c00585), pepA2 (SM2011_c02825); aminopeptidase N: pepN (SM2011_c02370).
  Glutathione <=> (5-L-Glutamyl)-L-amino acid. Glutathione + L-Amino acid <=> Cys-Gly + (5-L-Glutamyl)-L-amino acid (R01262, EC 2.3.2.2). Catalysed by gamma-glutamyltranspeptidase / glutathione hydrolase: ggt.
  Glutathione <=> R-S-Glutathione. RX + Glutathione <=> Halide + R-S-Glutathione (R03522, EC 2.5.1.18). Catalysed by glutathione S-transferase: gst17 (SM2011_a1497), gst13 (SM2011_a2115), gst14 (SM2011_a2319), gst15 (SM2011_b20005), SM2011_b20420, gst12 (SM2011_b21449), gst1 (SM2011_c00036), gst2 (SM2011_c00097), gst3 (SM2011_c00383), gst4 (SM2011_c00407), SM2011_c00605, gst6 (SM2011_c01443), gst8 (SM2011_c03882), gst9 (SM2011_c04141), gst10 (SM2011_c04321).
  R-S-Glutathione <=> R-S-Cysteinylglycine. R-S-Glutathione + H2O <=> R-S-Cysteinylglycine + L-Glutamate (R03916, EC 2.3.2.2). Catalysed by gamma-glutamyltranspeptidase / glutathione hydrolase: ggt.
  R-S-Cysteinylglycine <=> S-Substituted L-cysteine. R-S-Cysteinylglycine + H2O <=> S-Substituted L-cysteine + Glycine (R04951, EC 3.4.11.1, 3.4.11.2). Catalysed by leucyl aminopeptidase: pepA, pepA2; aminopeptidase N: pepN.
  Glutathione disulfide <=> Glutathione. 2 Glutathione + NADP+ <=> Glutathione disulfide + NADPH + H+ (R00115, EC 1.8.1.7). Catalysed by glutathione reductase (NADPH): gor (SM2011_c00154).
  Glutathione <=> 5-Oxoproline + Cys-Gly. Glutathione <=> Cys-Gly + 5-Oxoproline (R11861, EC 4.3.2.7). Catalysed by glutathione-specific gamma-glutamylcyclotransferase: chaC (SM2011_c00713).
  Glutathione disulfide <=> Glutathione. 2 Glutathione + ROOH <=> Glutathione disulfide + H2O + ROH (R12578, EC 1.11.1.27). Catalysed by glutaredoxin/glutathione-dependent peroxiredoxin: SM2011_c00072.
  L-Fuculose 1-phosphate <=> Glycerone phosphate. L-Fuculose 1-phosphate <=> Glycerone phosphate + (S)-Lactaldehyde (R02262, EC 4.1.2.17). Catalysed by L-fuculose-phosphate aldolase: fucA2, fucA1.
  L-Fucose <=> L-Fucono-1,5-lactone. L-Fucose + NAD+ <=> L-Fucono-1,5-lactone + NADH + H+ (R08926, EC 1.1.1.122). Catalysed by D-threo-aldose 1-dehydrogenase: SM2011_a1403, SM2011_c02775.
  Nitroalkane <=> Nitrite. Ethylnitronate + Oxygen + Reduced FMN <=> Acetaldehyde + Nitrite + FMN + H2O (R00025, EC 1.13.12.16). Catalysed by nitronate monooxygenase: SM2011_c02150.
  Peptide <=> L-Proline. Peptide + H2O <=> L-Proline + Peptide (R00135, EC 3.4.11.5). Catalysed by proline iminopeptidase: pip1 (SM2011_c02547), pip3 (SM2011_c04033).
  (R)-Malate <=> Pyruvate. (R)-Malate + NAD+ <=> Pyruvate + CO2 + NADH + H+ (R00215, EC 1.1.1.83). Catalysed by tartrate dehydrogenase/decarboxylase / D-malate dehydrogenase: SM2011_a1846.
  4-Carboxy-4-hydroxy-2-oxoadipate <=> Oxaloacetate. 4-Carboxy-4-hydroxy-2-oxoadipate <=> Oxaloacetate + Pyruvate (R00350, EC 4.1.3.17). Catalysed by 4-hydroxy-4-methyl-2-oxoglutarate aldolase: SM2011_c00502.
  4-Hydroxy-2-oxoglutarate <=> Glyoxylate. 4-Hydroxy-2-oxoglutarate <=> Pyruvate + Glyoxylate (R00470, EC 4.1.3.42). Catalysed by 2-dehydro-3-deoxyphosphogluconate aldolase / (4S)-4-hydroxy-2-oxoglutarate aldolase: eda1, eda2.
  L-Asparagine <=> L-Aspartate. ATP + L-Aspartate + L-Glutamine + H2O <=> AMP + Diphosphate + L-Asparagine + L-Glutamate (R00578, EC 6.3.5.4). Catalysed by asparagine synthase (glutamine-hydrolysing): asnO (SM2011_b20481), asnB (SM2011_b20652).
  ITP <=> IMP. ITP + H2O <=> IMP + Diphosphate (R00720, EC 3.6.1.66). Catalysed by XTP/dITP diphosphohydrolase: SM2011_c01146; nucleoside triphosphate diphosphatase: SM2011_c01051.
  ITP <=> IDP. ATP + IDP <=> ADP + ITP (R00722, EC 2.7.4.6). Catalysed by nucleoside-diphosphate kinase: ndk.
  Ethanol <=> Acetaldehyde. Ethanol + NADP+ <=> Acetaldehyde + NADPH + H+ (R00746, EC 1.1.1.2). Catalysed by alcohol dehydrogenase (NADP+): SM2011_c00680.
  Ethanol <=> Acetaldehyde. Ethanol + NAD+ <=> Acetaldehyde + NADH + H+ (R00754, EC 1.1.1.1). Catalysed by alcohol dehydrogenase: SM2011_c00105; S-(hydroxymethyl)glutathione dehydrogenase / alcohol dehydrogenase: adhC2, SM2011_b20170, adhC1; alcohol dehydrogenase, propanol-preferring: adhA1.
  Mannitol <=> D-Fructose. Mannitol + NAD+ <=> D-Fructose + NADH + H+ (R00868, EC 1.1.1.67). Catalysed by mannitol 2-dehydrogenase: mtlK (SM2011_c01501).
  D-Sorbitol <=> D-Fructose. D-Sorbitol + NAD+ <=> D-Fructose + NADH + H+ (R00875, EC 1.1.1.14, 1.1.1.-). Catalysed by L-iditol 2-dehydrogenase: SM2011_b20853, SM2011_c01214; galactitol 2-dehydrogenase / sorbitol dehydrogenase: smoS.
  D-Ribose <=> D-Ribose 5-phosphate. ATP + D-Ribose <=> ADP + D-Ribose 5-phosphate (R01051, EC 2.7.1.15). Catalysed by ribokinase: rbsK (SM2011_c01103).
  O-Acetyl-L-homoserine <=> L-Homocysteine. O-Acetyl-L-homoserine + Hydrogen sulfide <=> L-Homocysteine + Acetate (R01287, EC 2.5.1.49). Catalysed by O-acetylhomoserine (thiol)-lyase: SM2011_c01809.
  Acyl-[acyl-carrier protein] <=> trans-2,3-Dehydroacyl-[acyl-carrier protein]. Acyl-[acyl-carrier protein] + NADP+ <=> trans-2,3-Dehydroacyl-[acyl-carrier protein] + NADPH + H+ (R01404, EC 1.3.1.10). Catalysed by enoyl-[acyl-carrier protein] reductase I: fabI1, fabI2.
  5-Methylcytosine <=> Thymine. 5-Methylcytosine + H2O <=> Thymine + Ammonia (R01411, EC 3.5.4.1). Catalysed by cytosine/creatinine deaminase: codA, SM2011_b20128.
  1,4-beta-D-Xylan <=> D-Xylose. D-Xylose + 1,4-beta-D-Xylan <=> 1,4-beta-D-Xylan + H2O (R01433, EC 3.2.1.37). Catalysed by xylan 1,4-beta-xylosidase: SM2011_c04247.
  D-Xylonate <=> 2-Dehydro-3-deoxy-D-xylonate. D-Xylonate <=> 2-Dehydro-3-deoxy-D-xylonate + H2O (R02429, EC 4.2.1.82). Catalysed by xylonate dehydratase: SM2011_a0235.
  D-Xylose <=> D-Xylulose (R01432, EC 5.3.1.5). Catalysed by xylose isomerase: xylA.
  Cob(I)alamin <=> Cobamide coenzyme. ATP + Cob(I)alamin <=> Triphosphate + Cobamide coenzyme (R01492, EC 2.5.1.17). Catalysed by cob(I)alamin adenosyltransferase: SM2011_c00731; cob(I)alamin adenosyltransferase: cobO.
  Deoxycytidine <=> dCMP. dCMP + H2O <=> Deoxycytidine + Orthophosphate (R01664, EC 3.1.3.5, 3.1.3.89). Catalysed by 5'/3'-nucleotidase: surE; 5'-nucleotidase: SM2011_c02559; 5'-nucleotidase / UDP-sugar diphosphatase: SM2011_c04018.
  Pyridoxal <=> Pyridoxamine. Pyridoxamine + H2O + Oxygen <=> Pyridoxal + Ammonia + Hydrogen peroxide (R01710, EC 1.4.3.5). Catalysed by pyridoxamine 5'-phosphate oxidase: pdxH.
  Pyridoxal <=> Pyridoxine. Pyridoxine + Oxygen <=> Pyridoxal + Hydrogen peroxide (R01711, EC 1.4.3.5). Catalysed by pyridoxamine 5'-phosphate oxidase: pdxH.
  (R)-S-Lactoylglutathione <=> (R)-Lactate. (R)-S-Lactoylglutathione + H2O <=> Glutathione + (R)-Lactate (R01736, EC 3.1.2.6). Catalysed by hydroxyacylglutathione hydrolase: gloB (SM2011_c00708), SM2011_c01587.
  O-Acetyl-L-homoserine <=> L-Homoserine. Acetyl-CoA + L-Homoserine <=> CoA + O-Acetyl-L-homoserine (R01776, EC 2.3.1.31). Catalysed by homoserine O-succinyltransferase/O-acetyltransferase: metA.
  Quinate <=> 3-Dehydroquinate. Quinate + NAD+ <=> 3-Dehydroquinate + NADH + H+ (R01872, EC 1.1.1.24). Catalysed by quinate/shikimate dehydrogenase (NAD+): aroE2.
  D-Glucosamine <=> D-Glucosamine 6-phosphate. ATP + D-Glucosamine <=> ADP + D-Glucosamine 6-phosphate (R01961, EC 2.7.1.8). Catalysed by glucosamine kinase: SM2011_c02875.
  O-Acetyl-L-homoserine <=> L-Homocysteine. O-Acetyl-L-homoserine + Thiosulfate + Thioredoxin + H+ <=> L-Homocysteine + Sulfite + Thioredoxin disulfide + Acetate (R02026). Catalysed by cystathionine gamma-synthase: metB; O-acetylhomoserine (thiol)-lyase: SM2011_c01809.
  Imidazole-4-acetaldehyde <=> Imidazole-4-acetate. Imidazole-4-acetaldehyde + NAD+ + H2O <=> Imidazole-4-acetate + NADH + H+ (R04065, EC 1.2.1.3). Catalysed by aldehyde dehydrogenase (NAD+): SM2011_a1844, SM2011_b21301, puuC.
  Mannitol <=> D-Mannitol 1-phosphate. D-Mannitol 1-phosphate + H2O <=> Mannitol + Orthophosphate (R02167, EC 3.1.3.22). Catalysed by mannitol-1-/sugar-/sorbitol-6-phosphatase: SM2011_b21214.
  (S)-Lactaldehyde <=> Methylglyoxal. (S)-Lactaldehyde + NAD+ <=> Methylglyoxal + NADH + H+ (R10715, EC 1.1.1.6). Catalysed by glycerol dehydrogenase: gldA.
  Nicotinamide-beta-riboside <=> Nicotinamide. Nicotinamide-beta-riboside + Orthophosphate <=> Nicotinamide + alpha-D-Ribose 1-phosphate (R02294, EC 2.4.2.1). Catalysed by purine-nucleoside phosphorylase: deoD.
  Nicotinamide-beta-riboside <=> Nicotinamide D-ribonucleotide. Nicotinamide D-ribonucleotide + H2O <=> Nicotinamide-beta-riboside + Orthophosphate (R02323, EC 3.1.3.5). Catalysed by 5'/3'-nucleotidase: surE; 5'-nucleotidase / UDP-sugar diphosphatase: SM2011_c04018.
  Nicotinamide D-ribonucleotide <=> NAD+. NAD+ + H2O <=> AMP + Nicotinamide D-ribonucleotide (R00103, EC 3.6.1.22, 3.6.1.9). Catalysed by NAD+ diphosphatase: SM2011_c02903; nucleoside triphosphate diphosphatase: SM2011_c01051.
  Nicotinamide D-ribonucleotide <=> NAD+. ATP + Nicotinamide D-ribonucleotide <=> Diphosphate + NAD+ (R00137, EC 2.7.7.18). Catalysed by nicotinate-nucleotide adenylyltransferase: nadD.
  Nicotinamide D-ribonucleotide <=> Nicotinate D-ribonucleotide. Nicotinamide D-ribonucleotide + H2O <=> Nicotinate D-ribonucleotide + Ammonia (R02322, EC 3.5.1.42). Catalysed by nicotinamide-nucleotide amidase: SM2011_c01039.
  L-Rhamnose <=> L-Rhamnulose (R02437, EC 5.3.1.14). Catalysed by L-rhamnose isomerase / sugar isomerase: rhaI (SM2011_c02321).
  L-Rhamnofuranose <=> L-Rhamnono-1,4-lactone. L-Rhamnofuranose + NAD+ <=> L-Rhamnono-1,4-lactone + NADH + H+ (R03942, EC 1.1.1.173). Catalysed by L-rhamnose 1-dehydrogenase: SM2011_a0335.
  Deoxycytidine <=> Deoxyuridine. Deoxycytidine + H2O <=> Deoxyuridine + Ammonia (R02485, EC 3.5.4.5). Catalysed by cytidine deaminase: cdd.
  Deoxyuridine <=> dUMP. ATP + Deoxyuridine <=> ADP + dUMP (R02099, EC 2.7.1.21). Catalysed by thymidine kinase: tdk.
  Deoxyuridine <=> dUMP. dUMP + H2O <=> Deoxyuridine + Orthophosphate (R02102, EC 3.1.3.5, 3.1.3.89). Catalysed by 5'/3'-nucleotidase: surE; 5'-nucleotidase: SM2011_c02559; 5'-nucleotidase / UDP-sugar diphosphatase: SM2011_c04018.
  Deoxyuridine <=> Uracil. Deoxyuridine + Orthophosphate <=> Uracil + 2-Deoxy-D-ribose 1-phosphate (R02484, EC 2.4.2.4, 2.4.2.1). Catalysed by thymidine phosphorylase: deoA; purine-nucleoside phosphorylase: deoD.
  (R)-Lactaldehyde <=> Methylglyoxal. (R)-Lactaldehyde + NAD+ <=> Methylglyoxal + NADH + H+ (R02527, EC 1.1.1.79). Catalysed by glyoxylate/hydroxypyruvate reductase: SM2011_a1838, SM2011_c02828.
  (R)-S-Lactoylglutathione <=> Methylglyoxal. (R)-S-Lactoylglutathione <=> Glutathione + Methylglyoxal (R02530, EC 4.4.1.5). Catalysed by lactoylglutathione lyase: gloA (SM2011_c00290).
  beta-D-Fructose 6-phosphate <=> alpha-D-Glucose 6-phosphate. alpha-D-Glucose 6-phosphate <=> beta-D-Fructose 6-phosphate (R02740, EC 5.3.1.9). Catalysed by glucose-6-phosphate isomerase: pgi; glucose-6-phosphate isomerase, archaeal: pgiA2, pgiA1.
  2-Deoxy-D-ribose 1-phosphate <=> 2-Deoxy-D-ribose 5-phosphate (R02749, EC 5.4.2.7). Catalysed by phosphopentomutase: deoB.
  2-Deoxy-D-ribose 5-phosphate <=> D-Glyceraldehyde 3-phosphate. 2-Deoxy-D-ribose 5-phosphate <=> D-Glyceraldehyde 3-phosphate + Acetaldehyde (R01066, EC 4.1.2.4). Catalysed by deoxyribose-phosphate aldolase: deoC (SM2011_b21300), deoC (SM2011_c02333).
  2-Deoxy-D-ribose 5-phosphate <=> Deoxyribose. 2-Deoxy-D-ribose 5-phosphate + ADP <=> Deoxyribose + ATP (R02750, EC 2.7.1.15). Catalysed by ribokinase: rbsK.
  3-Oxoacyl-[acyl-carrier protein] <=> (3R)-3-Hydroxyacyl-[acyl-carrier protein]. (3R)-3-Hydroxyacyl-[acyl-carrier protein] + NADP+ <=> 3-Oxoacyl-[acyl-carrier protein] + NADPH + H+ (R02767, EC 1.1.1.100). Catalysed by 3-oxoacyl-[acyl-carrier protein] reductase: nodG, SM2011_a0959, SM2011_b20456, SM2011_b20493, SM2011_b21383, fabG, SM2011_c01157, SM2011_c02522, SM2011_c04391.
  (3R)-3-Hydroxyacyl-[acyl-carrier protein] <=> trans-2,3-Dehydroacyl-[acyl-carrier protein]. (3R)-3-Hydroxyacyl-[acyl-carrier protein] <=> trans-2,3-Dehydroacyl-[acyl-carrier protein] + H2O (R10208, EC 4.2.1.59). Catalysed by 3-hydroxyacyl-[acyl-carrier protein] dehydratase / trans-2-decenoyl-[acyl-carrier protein] isomerase: fabA; 3-hydroxyacyl-[acyl-carrier-protein] dehydratase: fabZ, SM2011_c04277.

Name of this pathway: Metabolic pathways - Sinorhizobium meliloti 2011
KEGG pathway smel01100
